Cardiolipin Biosynthesis CL(20:3(11Z,14Z,17Z)/16:0/20:2(11Z,14Z)/18:2(9Z,12Z)) (SMP0233373)

Organism: Homo sapiens
Category: Metabolite Pathway / Metabolic

Summary:
Cardiolipin (CL) is an important component of the inner mitochondrial membrane where it constitutes about 20% of the total lipid composition. It is essential for the optimal function of numerous enzymes that are involved in mitochondrial energy metabolism (Wikipedia). Cardiolipin biosynthesis occurs mainly in the mitochondria, but there also exists an alternative synthesis route for CDP-diacylglycerol that takes place in the endoplasmic reticulum. This second route may supplement this pathway. All membrane-localized enzymes are coloured dark green in the image. First, dihydroxyacetone phosphate (or glycerone phosphate) from glycolysis is used by the cytosolic enzyme glycerol-3-phosphate dehydrogenase [NAD(+)] to synthesize sn-glycerol 3-phosphate. Second, the mitochondrial outer membrane enzyme glycerol-3-phosphate acyltransferase esterifies an acyl-group to the sn-1 position of sn-glycerol 3-phosphate to form 1-acyl-sn-glycerol 3-phosphate (lysophosphatidic acid or LPA). Third, the enzyme 1-acyl-sn-glycerol-3-phosphate acyltransferase converts LPA into phosphatidic acid (PA or 1,2-diacyl-sn-glycerol 3-phosphate) by esterifying an acyl-group to the sn-2 position of the glycerol backbone. PA is then transferred to the inner mitochondrial membrane to continue cardiolipin synthesis. Fourth, magnesium-dependent phosphatidate cytidylyltransferase catalyzes the conversion of PA into CDP-diacylglycerol. Fifth, CDP-diacylglycerol--glycerol-3-phosphate 3-phosphatidyltransferase synthesizes phosphatidylglycerophosphate (PGP). Sixth, phosphatidylglycerophosphatase and protein-tyrosine phosphatase dephosphorylates PGP to form phosphatidylglycerol (PG). Last, cardiolipin synthase catalyzes the synthesis of cardiolipin by transferring a phosphatidyl group from a second CDP-diacylglycerol to PG. It requires a divalent metal cation cofactor.

Proteins:
Glycerol-3-phosphate dehydrogenase [NAD(+)], cytoplasmic (GPD1, P21695); 1-Acyl-sn-glycerol-3-phosphate acyltransferase epsilon (AGPAT5, Q9NUQ2); Phosphatidate cytidylyltransferase 2 (CDS2, O95674); CDP-diacylglycerol--glycerol-3-phosphate 3-phosphatidyltransferase, mitochondrial (PGS1, Q32NB8); Phosphatidylglycerophosphatase and protein-tyrosine phosphatase 1 (PTPMT1, Q8WUK0); Cardiolipin synthase (CRLS1, Q9UJA2); Glycerol-3-phosphate acyltransferase

Genes in the diagram:
GPAM

Metabolites:
CDP-DG(20:2(11Z,14Z)/18:2(9Z,12Z)); Coenzyme A; Cytidine monophosphate; Cytidine triphosphate; Dihydroxyacetone phosphate; Eicosatrienoyl-CoA; Glycerol 3-phosphate; Hydrogen Ion; NAD; NADH; PG(16:0/16:0); Phosphate; Pyrophosphate; Water

Reactions among these elements:
1. Dihydroxyacetone phosphate + NADH => Glycerol 3-phosphate + NAD; enzyme: Glycerol-3-phosphate dehydrogenase [NAD(+)], cytoplasmic (GPD1)

References:
PMID 16678169, PMID 21173190, PMID 22409430, PMID 18238778, PMID 24549054, PMID 7772607, PMID 14702039, PMID 17974005